Carotenoid biosynthesis in Corynebacterium striatum
Subsystem of 43770.575 (emmamglass/PATHGENN), a genome-scale metabolic model of Corynebacterium striatum. It holds 3 reactions and 1 gene.
The model file names no subsystems; reactions are grouped by the subsystem or pathway that their identifiers have in BiGG, VMH, KEGG or MetaCyc, so a group may be only a fragment of its pathway.
The model names genes by KEGG entries, such as cstr:CBE89_03555. These are probably homologs, not this organism's own genes.

- 2 Geranylgeranyl diphosphate => PPi + H+ + Prephytoene diphosphate in the cytosol. Prephytoene-Diphosphate Synthase (EC 2.5.1.32, 2.5.1.99), encoded by cstr:CBE89_03555.
- Prephytoene diphosphate <=> 15-cis-Phytoene + PPi + H+ in the cytosol. Prephytoene-Diphosphate Synthase (EC 2.5.1.32), encoded by cstr:CBE89_03555.
- Prephytoene diphosphate <=> Phytoene + PPi + H+ in the cytosol. PSase (EC 2.5.1.32), encoded by cstr:CBE89_03555.